AGORA2 Staphylococcus epidermidis NIH051668, a genome-scale metabolic model of Staphylococcus epidermidis NIH051668: subsystems with one or two reactions

Polycyclic aromatic hydrocarbon degradation
- 1-Hydroxy-2-naphthoate + 2 H+ + NADH + O2 → 1,2-Naphthalenediol + CO2 + H2O + NAD+ in the cytosol. Salicylate hydroxylase (EC 1.14.13.1), encoded by HMPREF1386_RS05760.
- H+ + NADH + O2 + Salicylic acid, o-Hydroxybenzoic acid → Catechol + CO2 + H2O + NAD+ in the cytosol. salicylate,NADH:oxygen oxidoreductase (1-hydroxylating, decarboxylating) (EC 1.14.13.1), encoded by HMPREF1386_RS05760.

Benzoate degradation
- 2-Hydroxymuconate ⇌ 4-Oxalocrotonate in the cytosol. 4-oxalocrotonate tautomerase (EC 5.3.2.6), encoded by HMPREF1386_RS08865.
- 2-Carboxy-2,5-dihydro-5-oxofuran-2-acetate + H+ → 5-Oxo-4,5-dihydrofuran-2-acetate + CO2 in the cytosol. 4-carboxymuconolactone decarboxylase (EC 4.1.1.44), encoded by trpC [WP_001831115.1].

Zeatin biosynthesis
- ATP + Dimethylallyl diphosphate + H+ ⇌ Isopentenyladenosine-5-triphosphate + Diphosphate in the cytosol. 2-Isopentenyl-diphosphate:ATP delta2-isopentenyltransferase, encoded by HMPREF1386_RS00295 or WP_002447895.1.
- ADP + Dimethylallyl diphosphate + H+ ⇌ Isopnetenyladenosine-5-diphosphate + Diphosphate in the cytosol. 2-Isopentenyl-diphosphate:ADP delta2-isopentenyltransferase, encoded by WP_002447895.1 or HMPREF1386_RS00295.

D-Arginine and D-ornithine metabolism
- 2-Oxocarboxylate + D-arginine ⇌ 5-Guanidino-2-oxopentanoate + D-Amino acid + H+ in the cytosol. D-Arginine:2-oxoglutarate aminotransferase, encoded by dat [WP_001830829.1].
- 2-Oxocarboxylate + D-ornithinium(1+) ⇌ 5-amino-2-oxopentanoic acid + D-Amino acid + H+ in the cytosol. D-Ornithine:2-oxoglutarate aminotransferase, encoded by dat [WP_001830829.1].

Toluene degradation
- (Hydroxymethylphenyl)succinyl-CoA + NAD+ ⇌ Benzoylsuccinyl-CoA + H+ + NADH in the cytosol. (3S)-3-Hydroxyacyl-CoA:NAD+ oxidoreductase, encoded by HMPREF1386_RS03750 or EQW00_RS03020 [WP_002438397.1] or HMPREF1386_RS05565.
- 4-Methylmuconolactone ⇌ 3-Methylmuconolactone in the cytosol. 4-Carboxymethyl-4-methylbut-2-en-1,4-olide methylmutase, encoded by WP_001831735.1.

Aminobenzoate degradation
- 4-nitrophenyl phosphate(2-) + H2O → H+ + phosphate + 4-Hydroxynitrobenzene, p-Nitrophenol in the cytosol. 4-Nitrophenyl phosphate phosphohydrolase (EC 3.1.3.1, 3.1.3.2, 3.1.3.41), encoded by uptA [WP_001831584.1] or WP_002484631.1 or HMPREF1386_RS04345.
- Benzamide + H2O → benzoate + Ammonium in the cytosol. Acylamide aminohydrolase (EC 3.5.1.4), encoded by HMPREF1386_RS01795.

Plant polysaccharide degradation
- Apigenin 7-O-beta-D-glucoside + UDP-apiose ⇌ Apigenin 7-O-[beta-D-apiosyl-(1->2)-beta-D-glucoside] + H+ + UDP in the cytosol. UDP-apiose:apigenin 7-O-beta-D-glucoside 2-O-beta-D-apiofuranosyltransferase, encoded by HMPREF1386_RS07555.
- H2O + Sucrose → D-Fructose + D-glucose in the cytosol. sucrose hydrolyzing enzyme (EC 3.2.1.26), encoded by EQW00_RS06725 [WP_002456500.1].

N-glycan degradation
- CMP-N-acetyl-beta-neuraminate(2-) + alpha-N-acetylneuraminosyl-(2->3)-beta-D-galactosyl-(1->4)-beta-D-glucosylceramide(1-) ⇌ CMP + GD3 + H+ in the cytosol. CMP-N-acetylneuraminate:alpha-N-acetylneuraminyl-2,3-beta-D-galactoside alpha-2,8-N-acetylneuraminyltransferase, encoded by HMPREF1386_RS08120.
- alpha-N-Acetylneuraminyl-2,3-beta-D-galactosyl-R + CMP-N-acetyl-beta-neuraminate(2-) ⇌ alpha-N-Acetylneuraminyl-2,8-alpha-N-acetylneuraminyl-2,3-beta-D- galactosyl-R + CMP + H+ in the cytosol. CMP-N-acetylneuraminate:alpha-N-acetylneuraminyl-2,3-beta-D-galactoside alpha-2,8-N-acetylneuraminyltransferase, encoded by HMPREF1386_RS08120.

Indole alkaloid biosynthesis
- 17-O-Acetylnorajmaline + NADP+ ⇌ 1,2-Dihydrovomilenine + 2 H+ + NADPH in the cytosol. 17-O-acetylnorajmaline:NADP+ oxidoreductase, encoded by WP_002438010.1.

Atrazine degradation
- Biuret + H2O ⇌ Allophanate + Ammonium in the cytosol. biuret amidohydrolase, encoded by def [WP_001831696.1] or HMPREF1386_RS10290 or HMPREF1386_RS09810.
- Biuret + H2O + H+ ⇌ CO2 + Ammonium + Urea in the cytosol. Biuret amidohydrolase, encoded by HMPREF1386_RS10290 or def [WP_001831696.1] or HMPREF1386_RS09810.

C5-branched dibasic acid metabolism
- (3S)-Citryl-CoA ⇌ Acetyl-CoA + H+ + Oxaloacetate in the cytosol. (3S)-citryl-CoA oxaloacetate-lyase (acetyl-CoA-forming), encoded by EQW00_RS10190 [WP_001830316.1] or HMPREF1386_RS11675.
- 2-Oxobutanoate + CO2 ⇌ H+ + Methyloxaloacetate in the cytosol. methyloxaloacetate carboxy-lyase (2-oxobutanoate-forming), encoded by HMPREF1386_RS12270 or mvaD [WP_001832151.1].

Oxidative phosphorylation
- 4 H+ [cytosol] + 0.5 O2 [cytosol] + Ubiquinol-8 [cytosol] → H2O [cytosol] + 4 H+ [extracellular space] + Ubiquinone-8 [cytosol]. Cytochrome Cbb3 oxidase (Ubiquinol) (EC 1.10.3.10), encoded by 1155131.3.454_10.peg or 1155131.3.455_9.peg or 1155131.3.456_11.peg or 1155131.3.457_12.peg.
- H2O + Diphosphate → H+ + 2 phosphate in the cytosol. Inorganic Diphosphatase (EC 3.6.1.1), encoded by EQW00_RS04710 [WP_001830428.1] or HMPREF1386_RS01925.

Steroid metabolism
- 25(S)-trihydroxycoprostanoyl-CoA + NAD+ ⇌ 3a,7a-Dihydroxy-5b-24-oxocholestanoyl-CoA + H+ + NADH in the cytosol. 3alpha,7alpha,24-trihydroxy-5beta-cholestanoyl-CoA oxidoreductase (NAD), encoded by HMPREF1386_RS05565 or HMPREF1386_RS03750 or EQW00_RS03020 [WP_002438397.1].

Nicotine degradation
- 2,3-Dimethylmalate ⇌ Propionate + Pyruvate in the cytosol. 2,3-Dimethylmalate pyruvate-lyase, encoded by menB [WP_001831706.1].

tRNA Charging
- L-Glutamyl-tRNA(Glu) + H+ + NADPH → L-Glutamate 1-semialdehyde + NADP+ + tRNA (Glu) in the cytosol. glutamyl-tRNA reductase (EC 1.2.1.70), encoded by hemA [WP_001830773.1] or HMPREF1386_RS07430.
- ATP + L-glutamate + tRNA (Glu) → AMP + L-Glutamyl-tRNA(Glu) + Diphosphate in the cytosol. Glutamyl-tRNA synthetase (EC 6.1.1.17), encoded by HMPREF1386_RS12590.

Geraniol degradation
- H2O + NAD+ + trans-Citral ⇌ Geranic acid + 2 H+ + NADH in the cytosol. geranial:NAD+ oxidoreductase, encoded by EQW00_RS07295 [WP_001831123.1] or HMPREF1386_RS08720.
- 3-Hydroxy-5-methylhex-4-enoyl-CoA + NAD+ ⇌ 5-Methyl-3-oxo-4-hexenoyl-CoA + H+ + NADH in the cytosol. 3-hydroxy-5-methylhex-4-enoyl-CoA:NAD+ oxidoreductase, encoded by HMPREF1386_RS05565 or HMPREF1386_RS03750 or EQW00_RS03020 [WP_002438397.1].

Arachidonic acid metabolism
- 5(S)-HPETE(1-) + 2 Reduced glutathione → 5(S)-HETE + Oxidized glutathione + H2O in the cytosol. Glutathione Peroxidase (EC 1.11.1.9), encoded by WP_002438004.1 or EQW00_RS07720 [WP_002456556.1].

Bile acid synthesis
- H+ + NADPH + O2 + (24S)-24-hydroxycholesterol → H2O + NADP+ + (24S)-7alpha,24-dihydroxycholesterol in the cytosol. 24-Hydroxycholesterol 7Alpha-Hydroxylase (EC 1.14.13.99), encoded by HMPREF1386_RS12430.
- NAD+ + 5beta-cholestane-3alpha,7alpha,26-triol ⇌ H+ + NADH + 3alpha,7alpha-dihydroxy-5beta-cholestan-26-al in the cytosol. Alcohol Dehydrogenase Bile Acid Biosynthesis, encoded by WP_002484496.1 or HMPREF1386_RS12205 or HMPREF1386_RS11615.

Ubiquinone synthesis
- Protein C-Terminal S-Farnesyl-L-Cysteine + S-Adenosyl-L-methionine → Protein C-Terminal S-Farnesyl-L-Cysteine Methyl Ester + S-Adenosyl-L-homocysteine + H+ in the cytosol. S-Adenosyl-L-Methionine:Protein-C-Terminal-S-Farnesyl-L-Cysteine O-Methyltransferase (EC 2.1.1.100), encoded by EQW00_RS06195 [WP_001830827.1].

Biosynthesis of siderophore group nonribosomal peptides
- H2O + Isochorismate → 2,3-Dihydro-2,3-dihydroxybenzoate + Pyruvate in the cytosol. isochorismatase (EC 3.3.2.1), encoded by WP_001830406.1.

Lipopolysaccharide biosynthesis
- CTP + 3-Deoxy-D-manno-2-octulosonate → CMP-3-deoxy-D-manno-octulosonate + Diphosphate in the cytosol. 3-deoxy-manno-octulosonate cytidylyltransferase (EC 2.7.7.38), encoded by EQW00_RS07940 [WP_001829499.1] or HMPREF1386_RS09585.

Taurine and hypotaurine metabolism
- L-cysteate(1-) + H+ → CO2 + Taurine in the cytosol. 3-Sulfoalanine Carboxy-Lyase (EC 4.1.1.15, 4.1.1.29), encoded by HMPREF1386_RS00460.
- L-arginine + Taurine ⇌ Ornithine + Taurocyamine in the cytosol. L-arginine:taurine amidinotransferase, encoded by WP_002484454.1 or HMPREF1386_RS06960.

Histone phosphorylation
- Protein serine ⇌ [Protein]-D-serine in the cytosol. [Protein]-L-serine epimerase, encoded by racE [WP_001830094.1] or HMPREF1386_RS10030.
- ATP + Protein histidine → ADP + H+ + Protein N-pros-phosphohistidine in the cytosol. ATP:protein-L-histidine N(pi)-phosphotransferase, encoded by HMPREF1386_RS07250 or EQW00_RS05755 [WP_001830869.1].

Limonene and pinene degradation
- cis-2-Methyl-5-isopropylhexa-2,5-dienal + H2O + NAD+ ⇌ cis-2-Methyl-5-isopropylhexa-2,5-dienoic acid + 2 H+ + NADH in the cytosol. cis-2-Methyl-5-isopropylhexa-2,5-dienal dehydrogenase, encoded by EQW00_RS07295 [WP_001831123.1] or HMPREF1386_RS08720.
- H2O + NAD+ + trans-2-Methyl-5-isopropylhexa-2,5-dienal ⇌ 2 H+ + NADH + trans-2-Methyl-5-isopropylhexa-2,5-dienoic acid in the cytosol. trans-2-Methyl-5-isopropylhexa-2,5-dienal dehydrogenase, encoded by HMPREF1386_RS08720 or EQW00_RS07295 [WP_001831123.1].

Primary amine metabolism
- H2O + N-Methyl-2-oxoglutaramate ⇌ 2-Oxoglutarate + methylammonium in the cytosol. N-Methyl-2-oxoglutaramate methylamidohydrolase, encoded by WP_000856958.1 or HMPREF1386_RS01060.

Nitrogen metabolism
- NADH + 2 Nitric oxide + 2 O2 → H+ + NAD+ + 2 Nitrate in the cytosol. nitric oxide dioxygenase (EC 1.14.12.17), encoded by 1155131.3.156_88.peg.
- NADPH + 2 Nitric oxide + 2 O2 → H+ + NADP+ + 2 Nitrate in the cytosol. nitric oxide dioxygenase (EC 1.14.12.17), encoded by 1155131.3.156_88.peg.

Cyanoamino acid metabolism
- (Z)-Phenylacetaldehyde oxime ⇌ Benzyl cyanide + H2O in the cytosol. (Z)-phenylacetaldehyde-oxime hydro-lyase, encoded by WP_002468951.1 or EQW00_RS07270 [WP_001831203.1] or HMPREF1386_RS00895 or EQW00_RS03815 [WP_001829764.1].

Lipoate metabolism
- ATP + Lipoate ⇌ lipoyl-AMP(1-) + Diphosphate in the cytosol. RE1944 (EC 2.3.1.65), encoded by HMPREF1386_RS10580.

Isoquinoline alkaloid biosynthesis
- 1,2-Dehydroreticulinium + NADPH ⇌ NADP+ + (R)-Reticuline in the cytosol. (R)-reticuline:NADP+ oxidoreductase, encoded by WP_002470347.1.
- S-Adenosyl-L-methionine + Phospholipid olefinic fatty acid ⇌ S-Adenosyl-L-homocysteine + H+ + Phospholipid methylene fatty acid in the cytosol. S-Adenosyl-L-methionine:unsaturated-phospholipid methyltransferase, encoded by EQW00_RS06880 [WP_001831089.1] or HMPREF1386_RS08315.

Others
- ATP + Dephospho-CoA + H+ ⇌ Adenine + 2-(5-triphosphoribosyl)-3-dephospho-CoA in the cytosol. triphosphoribosyl-dephospho-CoA synthase, encoded by HMPREF1386_RS00725 or upp [WP_001829916.1] or HMPREF1386_RS09890.
- H2O + Peptide-L-methionine + Oxidized thioredoxin ⇌ Peptide-L-methionine (R)-S-oxide + Reduced thioredoxin in the cytosol. Peptide-methionine thioredoxin-disulfide S-oxidoreductase, encoded by HMPREF1386_RS08525.